Nitrogen metabolism in an organism or community that the file does not name
Subsystem of 17522 (SBRG/Pseudomonas_putida_GEMs), a genome-scale metabolic model of an organism or community that the file does not name. It holds 13 reactions and 12 genes.
The model file names no subsystems; reactions are grouped by the subsystem or pathway that their identifiers have in BiGG, VMH, KEGG or MetaCyc, so a group may be only a fragment of its pathway.

1. agmatine deaminase (AGMDA), EC 3.5.3.12
   Agmatine + H2O → N-Carbamoylputrescine + H+ + Ammonium  (cytosol)
   Genes: PP_0266

2. N carbamoylputrescine amidohydrolase (CBPAH), EC 3.5.1.53
   N-Carbamoylputrescine + 2 H2O + 2 H+ → Bicarbonate + Ammonium + Putrescine  (cytosol)
   Genes: PP_5340

3. Cyanate lyase (CYNL)
   Cyanate + H+ + Bicarbonate → Carbamate + CO2  (cytosol)
   Genes: 12633_01687

4. allantoinase (ALLTN), EC 3.5.2.5
   Allantoin + H2O → Allantoate + H+  (cytosol)
   Genes: PP_4286

5. Carbamate kinase (CBMKr), EC 2.7.2.2
   ATP + CO2 + Ammonium ⇌ ADP + Carbamoyl phosphate + 2 H+  (cytosol)
   Genes: 12633_01021

6. carboxylic acid dissociation (H2CO3D), EC 4.2.1.1
   CO2 + H2O ⇌ Carbonic acid  (cytosol)
   Genes: PP_0100

7. nitric oxide dioxygenase (NODOx), EC 1.14.12.17
   NADH + 2 Nitric oxide + 2 O2 → H+ + NAD+ + 2 Nitrate  (cytosol)
   Genes: PP_0808

8. nitrate reductase NADH (NITR), EC 1.7.1.1
   H+ + NADH + Nitrate → H2O + NAD+ + Nitrite  (cytosol)
   Genes: PP_1703

9. nitric oxide dioxygenase (NODOy), EC 1.14.12.17
   NADPH + 2 Nitric oxide + 2 O2 → H+ + NADP+ + 2 Nitrate  (cytosol)
   Genes: PP_0808

10. Ureidoglycolate hydrolase (UGLYCH), EC 3.5.3.19
   H2O + 2 H+ + (-)-Ureidoglycolate → CO2 + Glyoxylate + 2 Ammonium  (cytosol)
   Genes: PP_4288

11. Tyramine:oxygen oxidoreductase(deaminating)(flavin-containing) (periplasm) (TYROXDApp), EC 1.4.3.21, 1.4.3.22, 1.4.3.4
   H2O + O2 + Tyramine → 4-Hydroxyphenylacetaldehyde + Hydrogen peroxide + Ammonium  (compartment p)
   Genes: tynA [b1386]

12. Formamidase (FORA), EC 3.5.1.49
   Formamide + H2O → Formate + H+ + Ammonium  (cytosol)
   Genes: 31800_02109

13. Glutamate synthase (NADPH) (GLUS_nadph), EC 1.4.1.13
   2-Oxoglutarate + L-Glutamine + H+ + NADPH → 2 L-Glutamate + NADP+  (chloroplast)
   Genes: 12633_04367

Genes: PP_0266, PP_4286, 12633_01021, PP_5340, PP_0100, PP_0808, PP_1703, PP_4288, tynA, 31800_02109, 12633_01687, 12633_04367